Carbon fixation in photosynthetic organisms in Edwardsiella tarda (strain FL6-60)
Subsystem of Path2Models BMID000000142053, a genome-scale metabolic model of Edwardsiella tarda (strain FL6-60). It holds 19 reactions and 19 genes.
The model assigns no subsystems; reactions are grouped by the KEGG pathway of their KEGG reaction, so a group may be only a fragment of its pathway. Arrows are two-way because the pipeline did not curate directions.

- D-fructofuranose 1,6-bisphosphate(4-) <-> D-glyceraldehyde 3-phosphate + glycerone phosphate in the intracellular. D-fructose-1,6-bisphosphate D-glyceraldehyde-3-phosphate-lyase (glycerone-phosphate-forming) (EC 4.1.2.13), encoded by ETAF_2685.
- H(+) + NADH(2-) + 3-phosphonato-D-glyceroyl phosphate(4-) <-> D-glyceraldehyde 3-phosphate + NAD(+) + phosphate in the intracellular. D-glyceraldehyde-3-phosphate:NAD+ oxidoreductase (phosphorylating) (EC 1.2.1.12, 1.2.1.13, 1.2.1.59), encoded by ETAF_1377.
- glycerone phosphate <-> D-glyceraldehyde 3-phosphate in the intracellular. D-glyceraldehyde-3-phosphate aldose-ketose-isomerase (EC 5.3.1.1), encoded by ETAF_3111.
- sedoheptulose 7-phosphate(2-) + D-glyceraldehyde 3-phosphate <-> D-xylulose 5-phosphate(2-) + D-ribose 5-phosphate in the intracellular. Sedoheptulose-7-phosphate:D-glyceraldehyde-3-phosphate glycolaldehyde transferase (EC 2.2.1.1), encoded by ETAF_1157 or ETAF_1158 or ETAF_2688.
- D-ribulose 5-phosphate(2-) <-> D-ribose 5-phosphate in the intracellular. D-ribose-5-phosphate aldose-ketose-isomerase (EC 5.3.1.20, 5.3.1.6), encoded by ETAF_2680.
- D-xylulose 5-phosphate(2-) <-> D-ribulose 5-phosphate(2-) in the intracellular. D-Ribulose-5-phosphate 3-epimerase (EC 5.1.3.1), encoded by ETAF_2947.
- D-xylulose 5-phosphate(2-) + D-erythrose 4-phosphate(2-) <-> D-glyceraldehyde 3-phosphate + beta-D-fructofuranose 6-phosphate(2-) in the intracellular. D-Fructose 6-phosphate:D-glyceraldehyde-3-phosphate glycolaldehyde transferase (EC 2.2.1.1), encoded by ETAF_1157 or ETAF_1158 or ETAF_2688.
- H(+) + 3-phosphonato-D-glyceroyl phosphate(4-) + NADPH <-> NADP(+) + D-glyceraldehyde 3-phosphate + phosphate in the intracellular. D-glyceraldehyde-3-phosphate:NADP+ oxidoreductase (phosphorylating) (EC 1.2.1.13, 1.2.1.59), encoded by ETAF_1377.
- CO(2) + pyruvate + NADPH <-> NADP(+) + (S)-malate in the intracellular. (S)-Malate:NADP+ oxidoreductase(oxaloacetate-decarboxylating) (EC 1.1.1.38, 1.1.1.39, 1.1.1.40, 4.1.1.3), encoded by ETAF_1048.
- H(+) + NADH(2-) + oxaloacetate <-> NAD(+) + (S)-malate in the intracellular. (S)-malate:NAD+ oxidoreductase (EC 1.1.1.299, 1.1.1.37, 1.1.1.38), encoded by ETAF_0341.
- NAD(+) + (S)-malate <-> NADH(2-) + CO(2) + pyruvate in the intracellular. (S)-malate:NAD+ oxidoreductase (decarboxylating) (EC 1.1.1.38, 1.1.1.39, 1.1.1.40, 4.1.1.3), encoded by ETAF_1083 or ETAF_1048.
- CO(2) + ADP + phosphoenolpyruvate <-> ATP + oxaloacetate in the intracellular. ATP:oxaloacetate carboxy-lyase (transphosphorylating;phosphoenolpyruvate-forming) (EC 4.1.1.49), encoded by ETAF_2967 or ETAF_3146.
- H(+) + oxaloacetate + phosphate <-> CO(2) + H2O + phosphoenolpyruvate in the intracellular. phosphate:oxaloacetate carboxy-lyase (adding phosphate;phosphoenolpyruvate-forming) (EC 4.1.1.31), encoded by ETAF_3146 or ETAF_2967.
- H(+) + oxaloacetate + NADPH <-> NADP(+) + (S)-malate in the intracellular. (S)-malate:NADP+ oxidoreductase (EC 1.1.1.299, 1.1.1.82), encoded by ETAF_0341.
- oxaloacetate + L-glutamate <-> 2-oxoglutarate + L-aspartate(1-) in the intracellular. L-Aspartate:2-oxoglutarate aminotransferase (EC 2.6.1.1), encoded by ETAF_2162.
- pyruvate + L-glutamate <-> 2-oxoglutarate + L-alanine zwitterion in the intracellular. L-Alanine:2-oxoglutarate aminotransferase (EC 2.6.1.2), encoded by ETAF_2162.
- H2O + D-fructofuranose 1,6-bisphosphate(4-) <-> beta-D-fructofuranose 6-phosphate(2-) + phosphate in the intracellular. D-Fructose-1,6-bisphosphate 1-phosphohydrolase (EC 3.1.3.11), encoded by ETAF_0337 or ETAF_3105 or ETAF_1647 or ETAF_3112.
- D-erythrose 4-phosphate(2-) + glycerone phosphate <-> sedoheptulose 1,7-bisphosphate(4-) in the intracellular. Sedoheptulose 1,7-bisphosphate D-glyceraldehyde-3-phosphate-lyase (EC 4.1.2.-, 4.1.2.13), encoded by ETAF_2685.
- 3-phosphonato-D-glyceroyl phosphate(4-) + ADP <-> 3-phospho-D-glycerate + ATP in the intracellular. ATP:3-phospho-D-glycerate 1-phosphotransferase (EC 2.7.2.3), encoded by ETAF_2686.